# 2-Oxocarboxylic acid metabolism - Mercurialis annua (annual mercury)
KEGG pathway mean01210
Organism: Mercurialis annua (annual mercury) (Eukaryotes > Plants > Eudicots > Spurge family)
The steps and any description are KEGG's general ones. This genome's genes are matched to them by orthology.
Only part of this genome's gene assignments is listed here.
Class: Pathway map

[Valine/isoleucine biosynthesis, pyruvate => valine / 2-oxobutanoate => isoleucine (module M00019, complete in this genome)]
(1) Pyruvate => (S)-2-Acetolactate. (S)-2-Acetolactate + CO2 <=> 2 Pyruvate (R00226, EC 2.2.1.6). Catalysed by acetolactate synthase I/II/III large subunit: 126675342; acetolactate synthase I/III small subunit: 126656243, 126687380.
(2) (S)-2-Acetolactate <=> 3-Hydroxy-3-methyl-2-oxobutanoic acid (R05071, EC 1.1.1.86). Catalysed by ketol-acid reductoisomerase: 126673548.
(3) 3-Hydroxy-3-methyl-2-oxobutanoic acid => (R)-2,3-Dihydroxy-3-methylbutanoate. (R)-2,3-Dihydroxy-3-methylbutanoate + NADP+ <=> 3-Hydroxy-3-methyl-2-oxobutanoic acid + NADPH + H+ (R04440, EC 1.1.1.86). Catalysed by ketol-acid reductoisomerase: 126673548.
  Alternative to steps 2-3: (S)-2-Acetolactate => (R)-2,3-Dihydroxy-3-methylbutanoate. (R)-2,3-Dihydroxy-3-methylbutanoate + NADP+ <=> (S)-2-Acetolactate + NADPH + H+ (R04439, EC 1.1.1.86). Catalysed by ketol-acid reductoisomerase: 126673548.
(4) (R)-2,3-Dihydroxy-3-methylbutanoate => 3-Methyl-2-oxobutanoic acid. (R)-2,3-Dihydroxy-3-methylbutanoate <=> 3-Methyl-2-oxobutanoic acid + H2O (R04441, EC 4.2.1.9). Catalysed by dihydroxy-acid dehydratase: 126666974.
(5) 3-Methyl-2-oxobutanoic acid <=> L-Valine. L-Valine + 2-Oxoglutarate <=> 3-Methyl-2-oxobutanoic acid + L-Glutamate (R01214, EC 2.6.1.42). Catalysed by branched-chain amino acid aminotransferase: 126656645, 126660204, 126662981, 126667158, 126669922, 130014454.
(6) New starting compound: 2-Oxobutanoate => (S)-2-Aceto-2-hydroxybutanoate. Pyruvate + 2-Oxobutanoate <=> (S)-2-Aceto-2-hydroxybutanoate + CO2 (R08648, EC 2.2.1.6). Catalysed by acetolactate synthase I/II/III large subunit: 126675342; acetolactate synthase I/III small subunit: 126656243, 126687380.
(7) (S)-2-Aceto-2-hydroxybutanoate <=> (R)-3-Hydroxy-3-methyl-2-oxopentanoate (R05069, EC 1.1.1.86). Catalysed by ketol-acid reductoisomerase: 126673548.
(8) (R)-3-Hydroxy-3-methyl-2-oxopentanoate => (R)-2,3-Dihydroxy-3-methylpentanoate. (R)-2,3-Dihydroxy-3-methylpentanoate + NADP+ <=> (R)-3-Hydroxy-3-methyl-2-oxopentanoate + NADPH + H+ (R05068, EC 1.1.1.86). Catalysed by ketol-acid reductoisomerase: 126673548.
(9) (R)-2,3-Dihydroxy-3-methylpentanoate => (S)-3-Methyl-2-oxopentanoic acid. (R)-2,3-Dihydroxy-3-methylpentanoate <=> (S)-3-Methyl-2-oxopentanoic acid + H2O (R05070, EC 4.2.1.9). Catalysed by dihydroxy-acid dehydratase: 126666974.
(10) (S)-3-Methyl-2-oxopentanoic acid <=> L-Isoleucine. L-Isoleucine + 2-Oxoglutarate <=> (S)-3-Methyl-2-oxopentanoic acid + L-Glutamate (R02199, EC 2.6.1.42). Catalysed by branched-chain amino acid aminotransferase: 126656645, 126660204, 126662981, 126667158, 126669922, 130014454.

[Citrate cycle, first carbon oxidation, oxaloacetate => 2-oxoglutarate (module M00010, complete in this genome)]
(1) Oxaloacetate + Acetyl-CoA => Citrate. Citrate + CoA <=> Acetyl-CoA + H2O + Oxaloacetate (R00351, EC 2.3.3.1). Catalysed by citrate synthase: 126671789, 126678181.
(2) Citrate => Isocitrate. Citrate <=> cis-Aconitate + H2O (R01325, EC 4.2.1.3). Catalysed by aconitate hydratase: 126654519, 126669437, 126679026. Then: Isocitrate <=> cis-Aconitate + H2O (R01900, EC 4.2.1.3). Catalysed by aconitate hydratase: 126654519, 126669437, 126679026. Alternatively: Citrate <=> Isocitrate (R01324, EC 4.2.1.3). Catalysed by aconitate hydratase: 126654519, 126669437, 126679026.
(3) Isocitrate => 2-Oxoglutarate. Isocitrate + NADP+ <=> Oxalosuccinate + NADPH + H+ (R01899, EC 1.1.1.42). Catalysed by isocitrate dehydrogenase: 126674334, 126676650, 126681294. Then: Oxalosuccinate <=> 2-Oxoglutarate + CO2 (R00268, EC 1.1.1.42). Catalysed by isocitrate dehydrogenase: 126674334, 126676650, 126681294. Alternatively: Isocitrate + NADP+ <=> 2-Oxoglutarate + CO2 + NADPH + H+ (R00267, EC 1.1.1.42). Catalysed by isocitrate dehydrogenase: 126674334, 126676650, 126681294. Alternatively: Isocitrate + NAD+ <=> 2-Oxoglutarate + CO2 + NADH + H+ (R00709, EC 1.1.1.41). Catalysed by isocitrate dehydrogenase (NAD+): 126680112, 126682439.

[Ornithine biosynthesis, glutamate => ornithine (module M00028, complete in this genome)]
(1) L-Glutamate => N-Acetyl-L-glutamate. Acetyl-CoA + L-Glutamate <=> CoA + N-Acetyl-L-glutamate (R00259, EC 2.3.1.1). Catalysed by glutamate N-acetyltransferase / amino-acid N-acetyltransferase: 126665962; amino-acid N-acetyltransferase: 126656359.
(2) N-Acetyl-L-glutamate => N-Acetyl-L-glutamate 5-phosphate. ATP + N-Acetyl-L-glutamate <=> ADP + N-Acetyl-L-glutamate 5-phosphate (R02649, EC 2.7.2.8). Catalysed by acetylglutamate kinase: 126662267.
(3) N-Acetyl-L-glutamate 5-phosphate => N-Acetyl-L-glutamate 5-semialdehyde. N-Acetyl-L-glutamate 5-semialdehyde + Orthophosphate + NADP+ <=> N-Acetyl-L-glutamate 5-phosphate + NADPH + H+ (R03443, EC 1.2.1.38). Catalysed by N-acetyl-gamma-glutamyl-phosphate reductase: 126683442.
(4) N-Acetyl-L-glutamate 5-semialdehyde => N-Acetylornithine. N-Acetylornithine + 2-Oxoglutarate <=> N-Acetyl-L-glutamate 5-semialdehyde + L-Glutamate (R02283, EC 2.6.1.11). Catalysed by acetylornithine aminotransferase: 126674717, 126682902.
(5) N-Acetylornithine => L-Ornithine. N-Acetylornithine + H2O <=> Acetate + L-Ornithine (R00669, EC 3.5.1.14, 3.5.1.16). Catalysed by acetylornithine deacetylase: 126680916; aminoacylase: 126664979, 126674772, 126677123. Alternatively: N-Acetylornithine + L-Glutamate <=> L-Ornithine + N-Acetyl-L-glutamate (R02282, EC 2.3.1.35). Catalysed by glutamate N-acetyltransferase / amino-acid N-acetyltransferase: 126665962.

[Leucine biosynthesis, 2-oxoisovalerate => 2-oxoisocaproate (module M00432, complete in this genome)]
(1) 3-Methyl-2-oxobutanoic acid + Acetyl-CoA => alpha-Isopropylmalate. alpha-Isopropylmalate + CoA <=> Acetyl-CoA + 3-Methyl-2-oxobutanoic acid + H2O (R01213, EC 2.3.3.13). Catalysed by 2-isopropylmalate synthase: 126657578.
(2) alpha-Isopropylmalate => (2R,3S)-3-Isopropylmalate. alpha-Isopropylmalate <=> 2-Isopropylmaleate + H2O (R03968, EC 4.2.1.33). Catalysed by 3-isopropylmalate/(R)-2-methylmalate dehydratase large subunit: 126668050, 126676164; 3-isopropylmalate/(R)-2-methylmalate dehydratase small subunit: 126679466. Then: (2R,3S)-3-Isopropylmalate <=> 2-Isopropylmaleate + H2O (R04001, EC 4.2.1.33). Catalysed by 3-isopropylmalate/(R)-2-methylmalate dehydratase large subunit: 126668050, 126676164; 3-isopropylmalate/(R)-2-methylmalate dehydratase small subunit: 126679466.
(3) (2R,3S)-3-Isopropylmalate => 4-Methyl-2-oxopentanoate. (2R,3S)-3-Isopropylmalate + NAD+ <=> (2S)-2-Isopropyl-3-oxosuccinate + NADH + H+ (R04426, EC 1.1.1.85). Catalysed by 3-isopropylmalate dehydrogenase: 126683074. Then: 4-Methyl-2-oxopentanoate + CO2 <=> (2S)-2-Isopropyl-3-oxosuccinate (R01652). Non-enzymatic.

[Isoleucine biosynthesis, pyruvate => 2-oxobutanoate (module M00535, partly present)]
(1) Pyruvate => (R)-2-Methylmalate. Reaction R07399.
(2) (R)-2-Methylmalate => 2-Methylmaleate. (R)-2-Methylmalate <=> 2-Methylmaleate + H2O (R03896, EC 4.2.1.35). Catalysed by 3-isopropylmalate/(R)-2-methylmalate dehydratase large subunit: 126668050, 126676164; 3-isopropylmalate/(R)-2-methylmalate dehydratase small subunit: 126679466.
(3) 2-Methylmaleate => D-erythro-3-Methylmalate. 2-Methylmaleate + H2O <=> D-erythro-3-Methylmalate (R03898, EC 4.2.1.35). Catalysed by 3-isopropylmalate/(R)-2-methylmalate dehydratase large subunit: 126668050, 126676164; 3-isopropylmalate/(R)-2-methylmalate dehydratase small subunit: 126679466.
(4) D-erythro-3-Methylmalate => 2-Oxobutanoate. 2-Oxobutanoate + CO2 + NADH + H+ <=> D-erythro-3-Methylmalate + NAD+ (R00994, EC 1.1.1.85). Catalysed by 3-isopropylmalate dehydrogenase: 126683074.

[Further reactions]
  L-Aspartate => 4-Phospho-L-aspartate. ATP + L-Aspartate <=> ADP + 4-Phospho-L-aspartate (R00480, EC 2.7.2.4). Catalysed by aspartate kinase: 126682261.
  4-Phospho-L-aspartate => L-Aspartate 4-semialdehyde. L-Aspartate 4-semialdehyde + Orthophosphate + NADP+ <=> 4-Phospho-L-aspartate + NADPH + H+ (R02291, EC 1.2.1.11). Catalysed by aspartate-semialdehyde dehydrogenase: 126683114.
  2-Oxoglutarate <=> L-Glutamate. L-Alanine + 2-Oxoglutarate <=> Pyruvate + L-Glutamate (R00258, EC 2.6.1.2). Catalysed by alanine transaminase: 126680881, 126680882; glutamate--glyoxylate aminotransferase: 126655450.
  Links 2-Oxoglutarate + L-Phenylalanine and L-Glutamate + Phenylpyruvate. L-Phenylalanine + 2-Oxoglutarate <=> Phenylpyruvate + L-Glutamate (R00694, EC 2.6.1.1). Catalysed by aspartate aminotransferase, chloroplastic: 126667728; aspartate aminotransferase, cytoplasmic: 126666053, 126669460; aspartate aminotransferase, mitochondrial: 126664803, 126679040.
  Links 2-Oxoglutarate + L-Tyrosine and L-Glutamate + 3-(4-Hydroxyphenyl)pyruvate. L-Tyrosine + 2-Oxoglutarate <=> 3-(4-Hydroxyphenyl)pyruvate + L-Glutamate (R00734, EC 2.6.1.1). Catalysed by aspartate aminotransferase, chloroplastic: 126667728; aspartate aminotransferase, cytoplasmic: 126666053, 126669460; aspartate aminotransferase, mitochondrial: 126664803, 126679040.
  2-Oxoglutarate => Succinyl-CoA. 2-Oxoglutarate + CoA + NAD+ <=> Succinyl-CoA + CO2 + NADH + H+ (R08549, EC 1.2.1.105). Catalysed by 2-oxoglutarate dehydrogenase E1 component: 126659602, 126659753; dihydrolipoyl dehydrogenase: 126667508, 126668958; 2-oxoglutarate dehydrogenase E2 component (dihydrolipoamide succinyltransferase): 126669150.
  2-Oxoadipate => Glutaryl-CoA. 2-Oxoadipate + CoA + NAD+ <=> Glutaryl-CoA + CO2 + NADH + H+ (R01933, EC 1.2.1.-). Catalysed by dihydrolipoyl dehydrogenase: 126667508, 126668958; 2-oxoglutarate dehydrogenase E2 component (dihydrolipoamide succinyltransferase): 126669150.
  Pyruvate => Acetyl-CoA. Pyruvate + CoA + NAD+ <=> Acetyl-CoA + CO2 + NADH + H+ (R00209, EC 1.2.1.104). Catalysed by pyruvate dehydrogenase E1 component subunit alpha: 126687176, 126687424; pyruvate dehydrogenase E1 component subunit beta: 126673977, 126681287; dihydrolipoyl dehydrogenase: 126667508, 126668958; pyruvate dehydrogenase E2 component (dihydrolipoyllysine-residue acetyltransferase): 126660711, 126665240, 126673474, 126682134.
  3-Methyl-2-oxobutanoic acid => 2-Methylpropanoyl-CoA. 3-Methyl-2-oxobutanoic acid + CoA + NAD+ <=> 2-Methylpropanoyl-CoA + CO2 + NADH + H+ (R01210, EC 1.2.1.25). Catalysed by 2-oxoisovalerate dehydrogenase E1 component subunit alpha: 126655487, 126668676; 2-oxoisovalerate dehydrogenase E1 component subunit beta: 126670080; dihydrolipoyl dehydrogenase: 126667508, 126668958; 2-oxoisovalerate dehydrogenase E2 component (dihydrolipoyl transacylase): 126670267.
  L-Valine => (E)-2-Methylpropanal oxime. L-Valine + 2 Oxygen + 2 [Reduced NADPH---hemoprotein reductase] <=> (E)-2-Methylpropanal oxime + 2 [Oxidized NADPH---hemoprotein reductase] + CO2 + 3 H2O (R08663, EC 1.14.14.38). Catalysed by valine N-monooxygenase: 126653752, 126653753, 126687469.
  2-Oxobutanoate <=> (S)-2-Aminobutanoate. (S)-2-Aminobutanoate + 2-Oxoglutarate <=> 2-Oxobutanoate + L-Glutamate (R10991, EC 2.6.1.42). Catalysed by branched-chain amino acid aminotransferase: 126656645, 126660204, 126662981, 126667158, 126669922, 130014454.
  2-Oxobutanoate <=> (S)-2-Aminobutanoate. L-Alanine + 2-Oxobutanoate <=> Pyruvate + (S)-2-Aminobutanoate (R10992, EC 2.6.1.44). Catalysed by alanine-glyoxylate transaminase / (R)-3-amino-2-methylpropionate-pyruvate transaminase: 126654788, 126657672, 126657673, 126661033.
  (S)-3-Methyl-2-oxopentanoic acid => (S)-2-Methylbutanoyl-CoA. (S)-3-Methyl-2-oxopentanoic acid + CoA + NAD+ <=> (S)-2-Methylbutanoyl-CoA + CO2 + NADH + H+ (R03171, EC 1.2.1.25). Catalysed by 2-oxoisovalerate dehydrogenase E1 component subunit alpha: 126655487, 126668676; 2-oxoisovalerate dehydrogenase E1 component subunit beta: 126670080; dihydrolipoyl dehydrogenase: 126667508, 126668958; 2-oxoisovalerate dehydrogenase E2 component (dihydrolipoyl transacylase): 126670267.
  Oxaloacetate <=> L-Aspartate. L-Aspartate + 2-Oxoglutarate <=> Oxaloacetate + L-Glutamate (R00355, EC 2.6.1.1). Catalysed by aspartate aminotransferase, chloroplastic: 126667728; aspartate aminotransferase, cytoplasmic: 126666053, 126669460; aspartate aminotransferase, mitochondrial: 126664803, 126679040.
  alpha-Isopropylmalate => (2R,3S)-3-Isopropylmalate. (2R,3S)-3-Isopropylmalate <=> alpha-Isopropylmalate (R10170, EC 4.2.1.33). Catalysed by 3-isopropylmalate/(R)-2-methylmalate dehydratase large subunit: 126668050, 126676164; 3-isopropylmalate/(R)-2-methylmalate dehydratase small subunit: 126679466.
  (2R,3S)-3-Isopropylmalate => 4-Methyl-2-oxopentanoate. (2R,3S)-3-Isopropylmalate + NAD+ <=> 4-Methyl-2-oxopentanoate + CO2 + NADH + H+ (R10052, EC 1.1.1.85). Catalysed by 3-isopropylmalate dehydrogenase: 126683074.
  4-Methyl-2-oxopentanoate <=> L-Leucine. L-Leucine + 2-Oxoglutarate <=> 4-Methyl-2-oxopentanoate + L-Glutamate (R01090, EC 2.6.1.42). Catalysed by branched-chain amino acid aminotransferase: 126656645, 126660204, 126662981, 126667158, 126669922, 130014454.
  4-Methyl-2-oxopentanoate => 3-Methylbutanoyl-CoA. 4-Methyl-2-oxopentanoate + CoA + NAD+ <=> 3-Methylbutanoyl-CoA + CO2 + NADH + H+ (R01651, EC 1.2.1.25). Catalysed by 2-oxoisovalerate dehydrogenase E1 component subunit alpha: 126655487, 126668676; 2-oxoisovalerate dehydrogenase E1 component subunit beta: 126670080; dihydrolipoyl dehydrogenase: 126667508, 126668958; 2-oxoisovalerate dehydrogenase E2 component (dihydrolipoyl transacylase): 126670267.
  L-Alanine <=> Pyruvate. L-Alanine + Glyoxylate <=> Pyruvate + Glycine (R00369, EC 2.6.1.44). Catalysed by alanine-glyoxylate transaminase / (R)-3-amino-2-methylpropionate-pyruvate transaminase: 126654788, 126657672, 126657673, 126661033; alanine-glyoxylate transaminase / serine-glyoxylate transaminase / serine-pyruvate transaminase: 126686822; glutamate--glyoxylate aminotransferase: 126655450.
  Indolylmethylthiohydroximate => Indolylmethyl-desulfoglucosinolate. Indolylmethylthiohydroximate + UDP-glucose <=> Indolylmethyl-desulfoglucosinolate + UDP (R08164, EC 2.4.1.195). Catalysed by N-hydroxythioamide S-beta-glucosyltransferase: 126686204.
  2-(2'-Methylthio)ethylmalic acid <=> 3-(2'-Methylthio)ethylmalic acid (R08620, EC 4.2.1.170). Catalysed by 3-isopropylmalate/(R)-2-methylmalate dehydratase large subunit: 126668050, 126676164.
  Links 2-Oxo-5-methylthiopentanoic acid and Homomethionine. 2-Oxo-5-methylthiopentanoic acid + L-Amino acid <=> Homomethionine + 2-Oxo acid (R08622, EC 2.6.1.-). Catalysed by branched-chain amino acid aminotransferase: 126656645, 126660204, 126662981, 126667158, 126669922, 130014454.
  4-Methylthiobutylthiohydroximate => 3-Methylthiopropyl-desulfoglucosinolate. 4-Methylthiobutylthiohydroximate + UDP-glucose <=> 3-Methylthiopropyl-desulfoglucosinolate + UDP (R08668, EC 2.4.1.195). Catalysed by N-hydroxythioamide S-beta-glucosyltransferase: 126686204.
  2-(3'-Methylthio)propylmalic acid <=> 3-(3'-Methylthio)propylmalic acid (R08624, EC 4.2.1.170). Catalysed by 3-isopropylmalate/(R)-2-methylmalate dehydratase large subunit: 126668050, 126676164.
  Links 2-Oxo-6-methylthiohexanoic acid and Dihomomethionine. 2-Oxo-6-methylthiohexanoic acid + L-Amino acid <=> Dihomomethionine + 2-Oxo acid (R08626, EC 2.6.1.-). Catalysed by branched-chain amino acid aminotransferase: 126656645, 126660204, 126662981, 126667158, 126669922, 130014454.
  2-(4'-Methylthio)butylmalic acid <=> 3-(4'-Methylthio)butylmalic acid (R08628, EC 4.2.1.170). Catalysed by 3-isopropylmalate/(R)-2-methylmalate dehydratase large subunit: 126668050, 126676164.
  2-(5'-Methylthio)pentylmalic acid <=> 3-(5'-Methylthio)pentylmalic acid (R08634, EC 4.2.1.170). Catalysed by 3-isopropylmalate/(R)-2-methylmalate dehydratase large subunit: 126668050, 126676164.
  2-(6'-Methylthio)hexylmalic acid <=> 3-(6'-Methylthio)hexylmalic acid (R08641, EC 4.2.1.170). Catalysed by 3-isopropylmalate/(R)-2-methylmalate dehydratase large subunit: 126668050, 126676164.
  2-(7'-Methylthio)heptylmalic acid <=> 3-(7'-Methylthio)heptylmalic acid (R08645, EC 4.2.1.170). Catalysed by 3-isopropylmalate/(R)-2-methylmalate dehydratase large subunit: 126668050, 126676164.
  Phenylacetothiohydroximate => Benzyl-desulfoglucosinolate. UDP-glucose + Phenylacetothiohydroximate <=> UDP + Desulfoglucotropeolin (R03213, EC 2.4.1.195). Catalysed by N-hydroxythioamide S-beta-glucosyltransferase: 126686204.

[Modules complete in this genome]
  Valine/isoleucine biosynthesis, pyruvate => valine / 2-oxobutanoate => isoleucine (M00019)
  Ornithine biosynthesis, glutamate => ornithine (M00028)
  Citrate cycle, first carbon oxidation, oxaloacetate => 2-oxoglutarate (M00010)
  Leucine biosynthesis, 2-oxoisovalerate => 2-oxoisocaproate (M00432)
  Pyruvate oxidation, pyruvate => acetyl-CoA (M00307)
